One subsystem of Lactobacillus casei strain MJA 12 (Tjmoutinho/Lactobacillus), a genome-scale metabolic model of Lacticaseibacillus casei: 4 reactions and 2 genes.
The model file names no subsystems; reactions are grouped by the subsystem or pathway that their identifiers have in BiGG, VMH, KEGG or MetaCyc, so a group may be only a fragment of its pathway.

reaction | equation | compartment | EC | gene rule | PMID
5,6,7,8-tetrahydrobiopterin:NAD+ oxidoreductase | NADH + H+ + Dihydrobiopterin <-> NAD + Tetrahydrobiopterin | cytosol | 1.5.1.34, 1.6.99.7 | 1582__SBML_DOTWSBML_DOT__peg_._843 | -
5,6,7,8-tetrahydrobiopterin:NADP+ oxidoreductase | NADPH + H+ + Dihydrobiopterin <-> NADP + Tetrahydrobiopterin | cytosol | 1.5.1.34 | 1582__SBML_DOTWSBML_DOT__peg_._843 | -
7,8-dihydropteroate:L-glutamate ligase (ADP-forming) | ATP + L-Glutamate + Dihydropteroate -> ADP + Phosphate + H+ + Dihydrofolate | cytosol | 6.3.2.12, 6.3.2.17 | 1582__SBML_DOTWSBML_DOT__peg_._671 and 1582__SBML_DOTWSBML_DOT__peg_._671 | -
Tetrahydrofolate:L-glutamate gamma-ligase (ADP-forming) | ATP + L-Glutamate + Tetrahydrofolate -> ADP + Phosphate + H+ + THF-L-glutamate | cytosol | 6.3.2.17 | 1582__SBML_DOTWSBML_DOT__peg_._671 and 1582__SBML_DOTWSBML_DOT__peg_._671 | -

Subsystem: Folate biosynthesis